Taurine and hypotaurine metabolism in Buchnera aphidicola str. Ua (Uroleucon ambrosiae)
Subsystem of Path2Models BMID000000140627, a genome-scale metabolic model of Buchnera aphidicola str. Ua (Uroleucon ambrosiae). It holds 2 reactions and 4 genes.
The model assigns no subsystems; reactions are grouped by the KEGG pathway of their KEGG reaction, so a group may be only a fragment of its pathway. Arrows are two-way because the pipeline did not curate directions.

reaction | equation | compartment | EC | gene rule | PMID
acetyl-CoA:phosphate acetyltransferase | CoA + acetyl phosphate(2-) <=> acetyl-CoA(4-) + phosphate | intracellular | 2.3.1.8 | BUAMB_164 or MetaCyc_BU176_MONOMER | -
ATP:acetate phosphotransferase | acetyl phosphate(2-) + ADP <=> acetate + ATP | intracellular | 2.7.2.1, 2.7.2.15 | BUAMB_163 or MetaCyc_BU175_MONOMER | -

Genes: BUAMB_164, MetaCyc_BU176_MONOMER, BUAMB_163, MetaCyc_BU175_MONOMER